A KEGG organism pathway
Organism: Bacillus sp. PM8313 (Prokaryotes > Bacteria > Bacilli > Caryophanales)
The steps and any description are KEGG's general ones. This genome's genes are matched to them by orthology.
Only part of this genome's gene assignments is listed here.

[Reactions]
* L-Methionine => S-Adenosyl-L-methionine. Orthophosphate + Diphosphate + S-Adenosyl-L-methionine <=> ATP + L-Methionine + H2O (R00177, EC 2.5.1.6). Catalysed by S-adenosylmethionine synthetase: metK (K9N56_17900).
* 5'-Methylthioadenosine => 5-Methylthio-D-ribose. 5'-Methylthioadenosine + H2O <=> Adenine + 5-Methylthio-D-ribose (R01401, EC 3.2.2.9). Catalysed by adenosylhomocysteine nucleosidase: mtnN (K9N56_16255).
* S-Methyl-5-thio-D-ribose 1-phosphate <=> S-Methyl-5-thio-D-ribulose 1-phosphate (R04420, EC 5.3.1.23). Catalysed by methylthioribose-1-phosphate isomerase: mtnA (K9N56_07800).
* L-Cystathionine => L-Homocysteine. L-Cystathionine + H2O <=> L-Homocysteine + Ammonia + Pyruvate (R01286, EC 4.4.1.13). Catalysed by cysteine-S-conjugate beta-lyase: metC (K9N56_07020).
* S-Adenosyl-L-homocysteine => S-Ribosyl-L-homocysteine. S-Adenosyl-L-homocysteine + H2O <=> S-Ribosyl-L-homocysteine + Adenine (R00194, EC 3.2.2.9). Catalysed by adenosylhomocysteine nucleosidase: mtnN.
* L-Serine <=> O-Acetyl-L-serine. L-Serine + Acetyl-CoA <=> O-Acetyl-L-serine + CoA (R00586, EC 2.3.1.30). Catalysed by serine O-acetyltransferase: cysE (K9N56_00630).
* L-Cysteine <=> Pyruvate. L-Cysteine + H2O <=> Hydrogen sulfide + Pyruvate + Ammonia (R00782, EC 4.4.1.13). Catalysed by cysteine-S-conjugate beta-lyase: metC.
* L-Cystine => Thiocysteine. L-Cystine + H2O <=> Pyruvate + Ammonia + Thiocysteine (R02408, EC 4.4.1.13). Catalysed by cysteine-S-conjugate beta-lyase: metC.

This pathway is Cysteine and methionine metabolism - Bacillus sp. PM8313.
KEGG pathway bapm00270
Class: Metabolism > Amino acid metabolism
